Nicotinate and nicotinamide metabolism in Microbacterium paludicola
Subsystem of KBase model GCF_001887285.1, a genome-scale metabolic model of Microbacterium paludicola. It holds 13 reactions and 10 genes.
The model file names no subsystems; reactions are grouped by the subsystem or pathway that their identifiers have in BiGG, VMH, KEGG or MetaCyc, so a group may be only a fragment of its pathway.

- H2O + Nicotinamide ribonucleotide => Phosphate + N-Ribosylnicotinamide in the cytosol. Nicotinamide ribonucleotide phosphohydrolase (EC 3.1.3.5), encoded by BO218_RS02925.
- Phosphate + N-Ribosylnicotinamide <=> H+ + Nicotinamide + Ribose 1-phosphate in the cytosol. N-Ribosylnicotinamide:orthophosphate ribosyltransferase (EC 2.4.2.1), encoded by BO218_RS14940.
- H2O + Nicotinamide => NH3 + Niacin in the cytosol. Nicotinamide amidohydrolase (EC 3.5.1.19, 3.5.1.4), encoded by BO218_RS00220.
- Phosphate + Nicotinate D-ribonucleoside <=> H+ + Niacin + Ribose 1-phosphate in the cytosol. Nicotinate D-ribonucleoside:orthophosphate ribosyltransferase (EC 2.4.2.1), encoded by BO218_RS14940.
- PPi + Nicotinate ribonucleotide <=> PRPP + Niacin in the cytosol. Nicotinate D-ribonucleotide:diphosphate phosphoribosyltransferase (EC 2.4.2.11), encoded by BO218_RS04210.
- H+ + PRPP + Quinolinate => CO2 + PPi + Nicotinate ribonucleotide in the cytosol. Nicotinate-nucleotide:pyrophosphate phosphoribosyltransferase (carboxylating) (EC 2.4.2.19), encoded by BO218_RS02180.
- H2O + Nicotinate ribonucleotide => Phosphate + Nicotinate D-ribonucleoside in the cytosol. Nicotinate D-ribonucleotide phosphohydrolase (EC 3.1.3.5), encoded by BO218_RS02925.
- ATP + Nicotinate ribonucleotide <=> PPi + Deamido-NAD in the cytosol. ATP:nicotinamide-nucleotide adenylyltransferase (EC 2.7.7.1, 2.7.7.18), encoded by BO218_RS03030.
- H2O + ATP + L-Glutamine + Deamido-NAD => NAD + PPi + AMP + L-Glutamate + 2 H+ in the cytosol. Deamido-NAD+:L-glutamine amido-ligase (AMP-forming) (EC 6.3.5.1), encoded by BO218_RS07280.
- ATP + NH3 + Deamido-NAD => NAD + PPi + AMP + 2 H+ in the cytosol. deamido-NAD+:ammonia ligase (AMP-forming) (EC 6.3.1.5, 6.3.5.1), encoded by BO218_RS07280.
- ATP + NAD <=> NADP + ADP + H+ in the cytosol. ATP:NAD+ 2'-phosphotransferase (EC 2.7.1.23), encoded by BO218_RS14140.
- O2 + L-Aspartate => H2O2 + H+ + Iminoaspartate in the cytosol. L-aspartate:oxygen oxidoreductase (EC 1.4.3.16), encoded by BO218_RS02185.
- Glycerone-phosphate + Iminoaspartate => 2 H2O + Phosphate + Quinolinate in the cytosol. glycerone phosphate:iminosuccinate alkyltransferase (cyclizing) (EC 2.5.1.72), encoded by BO218_RS02190.

Genes: BO218_RS02190, BO218_RS02925, BO218_RS07280, BO218_RS02180, BO218_RS00220, BO218_RS03030, BO218_RS14940, BO218_RS04210, BO218_RS14140, BO218_RS02185